One subsystem of Agrobacterium_tumefaciens_str._C58_SEED_model (yw595/SEED), a genome-scale metabolic model of Agrobacterium fabrum str. C58: 15 reactions and 10 genes.
The model file names no subsystems; reactions are grouped by the subsystem or pathway that their identifiers have in BiGG, VMH, KEGG or MetaCyc, so a group may be only a fragment of its pathway.

1. GTP 7,8-8,9-dihydrolase, EC 3.5.4.16
   H2O + GTP => Formamidopyrimidine nucleoside triphosphate  (cytosol)
   Genes: peg.1762

2. Formamidopyrimidine nucleoside triphosphate 7,8-8,9-dihydrolase, EC 3.5.4.16
   H2O + Formamidopyrimidine nucleoside triphosphate <=> Formate + H+ + 2,5-Diaminopyrimidine nucleoside triphosphate  (cytosol)
   Genes: peg.1762

3. GTP 7,8-8,9-dihydrolase, EC 3.5.4.16
   2,5-Diaminopyrimidine nucleoside triphosphate <=> 2,5-Diamino-6-(5'-triphosphoryl-3',4'-trihydroxy-2'-oxopentyl)- amino-4-oxopyrimidine  (cytosol)
   Genes: peg.1762

4. 2-Amino-4-hydroxy-6-(erythro-1,2,3-trihydroxypropyl), EC 3.5.4.16
   2,5-Diamino-6-(5'-triphosphoryl-3',4'-trihydroxy-2'-oxopentyl)- amino-4-oxopyrimidine => H2O + 7,8-Dihydroneopterin 3'-triphosphate  (cytosol)
   Genes: peg.1762

5. 2-Amino-4-hydroxy-6-(erythro-1,2,3-trihydroxypropyl), EC 3.1.3.1
   3 H2O + 7,8-Dihydroneopterin 3'-triphosphate => 3 Phosphate + 3 H+ + Dihydroneopterin  (cytosol)
   Genes: peg.1284

6. 2-Amino-4-hydroxy-6-(D-erythro-1,2,3-trihydroxypropyl)-7,8-, EC 4.1.2.25
   Dihydroneopterin <=> Glycolaldehyde + 6-hydroxymethyl dihydropterin  (cytosol)
   Genes: peg.1374

7. ATP:2-amino-4-hydroxy-6-hydroxymethyl-7,8-dihydropteridine, EC 2.7.6.3
   ATP + 6-hydroxymethyl dihydropterin <=> AMP + 2-Amino-4-hydroxy-6-hydroxymethyl-7-8-dihydropteridinediphosphate  (cytosol)
   Genes: peg.1375

8. 2-Amino-4-hydroxy-6-hydroxymethyl-7,8-dihydropteridine-, EC 2.5.1.15
   ABEE + 2-Amino-4-hydroxy-6-hydroxymethyl-7-8-dihydropteridinediphosphate => PPi + Dihydropteroate  (cytosol)
   Genes: peg.1373

9. 2-Amino-4-hydroxy-6-hydroxymethyl-7,8-dihydropteridine:4-, EC 2.5.1.15
   ABEE + 6-hydroxymethyl dihydropterin <=> H2O + Dihydropteroate  (cytosol)
   Genes: peg.1373

10. 7,8-dihydropteroate:L-glutamate ligase (ADP-forming), EC 6.3.2.17
   ATP + L-Glutamate + Dihydropteroate => ADP + Phosphate + H+ + Dihydrofolate  (cytosol)
   Genes: peg.22

11. NADH:6,7-dihydropteridine oxidoreductase, EC 1.5.1.34
   NADH + H+ + Dihydrobiopterin <=> NAD + Tetrahydrobiopterin  (cytosol)
   Genes: peg.4294

12. NADPH:6,7-dihydropteridine oxidoreductase, EC 1.5.1.34
   NADPH + H+ + Dihydrobiopterin <=> NADP + Tetrahydrobiopterin  (cytosol)
   Genes: peg.4294

13. chorismate:L-glutamine aminotransferase, EC 2.6.1.85
   L-Glutamine + Chorismate <=> L-Glutamate + ADC  (cytosol)
   Genes: (peg.1693) or (peg.2301) or (peg.2301)

14. Tetrahydrofolate:L-glutamate gamma-ligase (ADP-forming), EC 6.3.2.17
   ATP + L-Glutamate + Tetrahydrofolate => ADP + Phosphate + H+ + THF-L-glutamate  (cytosol)
   Genes: peg.22

15. 4-amino-4-deoxychorismate pyruvate-lyase, EC 4.1.3.38
   ADC => Pyruvate + H+ + ABEE  (cytosol)
   Genes: peg.3602

Subsystem: Folate biosynthesis